1897011.0 (lanl/friendlyNets): Transport
Organism: Oscillibacter sp. 57_20
96 reactions and 41 genes.
The model file names no subsystems; reactions are grouped by the subsystem or pathway that their identifiers have in BiGG, VMH, KEGG or MetaCyc, so a group may be only a fragment of its pathway.

reaction | equation | compartment | EC | gene rule | PMID
Lead (Pb+2) ABC transporter | Pb [cytosol] + H2O [cytosol] + ATP [cytosol] → Pb [extracellular space] + ADP [cytosol] + Phosphate [cytosol] + H+ [cytosol] | several | - | OLA42091.1 or OLA40695.1 | -
oligopeptide-transporting ATPase | L-alanylglycine [extracellular space] + H2O [cytosol] + ATP [cytosol] → L-alanylglycine [cytosol] + ADP [cytosol] + Phosphate [cytosol] + H+ [cytosol] | several | 3.6.3.23, 3.A.1.5.- | OLA41767.1 | -
Dipeptide transport via ABC system (ala-thr) | ala-L-Thr-L [extracellular space] + H2O [cytosol] + ATP [cytosol] → ala-L-Thr-L [cytosol] + ADP [cytosol] + Phosphate [cytosol] + H+ [cytosol] | several | 3.A.1.5.- | OLA41767.1 | -
Dipeptide transport via ABC system (ala-glu) | ala-L-glu-L [extracellular space] + H2O [cytosol] + ATP [cytosol] → ala-L-glu-L [cytosol] + ADP [cytosol] + Phosphate [cytosol] + H+ [cytosol] | several | 3.A.1.5.- | OLA41767.1 | -
Na+/Proline-L symporter | L-Proline [extracellular space] + Na+ [extracellular space] ⇌ L-Proline [cytosol] + Na+ [cytosol] | several | - | OLA40515.1 | -
Cadmium-translocating P-type ATPase | Cd2+ [cytosol] + H2O [cytosol] + ATP [cytosol] → Cd2+ [extracellular space] + ADP [cytosol] + Phosphate [cytosol] + H+ [cytosol] | several | 3.6.3.3, 3.6.3.46, 3.A.3.-.- | OLA42091.1 or OLA40695.1 | -
Na+/glutamate symport | L-Glutamate [extracellular space] + Na+ [extracellular space] ⇌ L-Glutamate [cytosol] + Na+ [cytosol] | several | - | OLA39990.1 or OLA41352.1 | -
GLUt2 | L-Glutamate [extracellular space] + H+ [extracellular space] ⇌ L-Glutamate [cytosol] + H+ [cytosol] | several | - | OLA41352.1 | -
oligopeptide-transporting ATPase | Cys-Gly [extracellular space] + H2O [cytosol] + ATP [cytosol] → Cys-Gly [cytosol] + ADP [cytosol] + Phosphate [cytosol] + H+ [cytosol] | several | 3.6.3.23, 3.A.1.5.- | OLA41662.1 or OLA41664.1 or OLA41663.1 or OLA41767.1 | -
Ammonia transport via diffusion | NH3 [extracellular space] ⇌ NH3 [cytosol] | several | - | OLA40324.1 | -
nickel transport via ABC system | Ni2+ [extracellular space] + H2O [cytosol] + ATP [cytosol] → Ni2+ [cytosol] + ADP [cytosol] + Phosphate [cytosol] + H+ [cytosol] | several | 3.6.3.24, 7.2.2.i | OLA41665.1 | -
hexanesulfonate transport via ABC system | hexanesulfonate [extracellular space] + H2O [cytosol] + ATP [cytosol] → hexanesulfonate [cytosol] + ADP [cytosol] + Phosphate [cytosol] + H+ [cytosol] | several | - | OLA41627.1 | -
potassium irreversible transport via proton symporter | H+ [extracellular space] + K+ [extracellular space] ⇌ K+ [cytosol] + H+ [cytosol] | several | 2.A.37.-.- | OLA40505.1 or OLA40504.1 | -
oligopeptide-transporting ATPase | Gly-Met [extracellular space] + H2O [cytosol] + ATP [cytosol] → Gly-Met [cytosol] + ADP [cytosol] + Phosphate [cytosol] + H+ [cytosol] | several | 3.6.3.23, 3.A.1.5.- | OLA41767.1 | -
phosphate-transporting ATPase | Phosphate [extracellular space] + H2O [cytosol] + ATP [cytosol] → ADP [cytosol] + 2 Phosphate [cytosol] + H+ [cytosol] | several | 3.6.3.27, 3.A.1.7.-, 7.3.2.1 | OLA41427.1 or OLA41444.1 or OLA41426.1 or OLA41428.1 or OLA40327.1 | -
zinc transport via ABC system | Zn2+ [extracellular space] + H2O [cytosol] + ATP [cytosol] → Zn2+ [cytosol] + ADP [cytosol] + Phosphate [cytosol] + H+ [cytosol] | several | 3.A.1.15.-, 7.2.2.s | OLA42106.1 or OLA41708.1 or OLA41709.1 | -
oligopeptide-transporting ATPase | ala-L-asp-L [extracellular space] + H2O [cytosol] + ATP [cytosol] → ala-L-asp-L [cytosol] + ADP [cytosol] + Phosphate [cytosol] + H+ [cytosol] | several | 3.6.3.23, 3.A.1.5.- | OLA41767.1 | -
ethanesulfonate transport via ABC system | ethanesulfonate [extracellular space] + H2O [cytosol] + ATP [cytosol] → ethanesulfonate [cytosol] + ADP [cytosol] + Phosphate [cytosol] + H+ [cytosol] | several | - | OLA41627.1 | -
ATP phosphohydrolase (taurine-importing) | Taurine [extracellular space] + H2O [cytosol] + ATP [cytosol] → Taurine [cytosol] + ADP [cytosol] + Phosphate [cytosol] + H+ [cytosol] | several | 3.6.3.36, 3.A.1.17.- | OLA41627.1 | -
Gly-Phe ABC transporters | Gly-Phe [extracellular space] + H2O [cytosol] + ATP [cytosol] → ADP [cytosol] + Phosphate [cytosol] + H+ [cytosol] + Gly-Phe [cytosol] | several | 3.A.1.5.- | OLA41767.1 | -
spermidine transport via ABC system | Spermidine [extracellular space] + H2O [cytosol] + ATP [cytosol] → Spermidine [cytosol] + ADP [cytosol] + Phosphate [cytosol] + H+ [cytosol] | several | 3.6.3.31 | OLA41150.1 or OLA41029.1 or OLA42422.1 or OLA41149.1 or OLA41028.1 | -
Aspartate-H+ symport | L-Aspartate [extracellular space] + H+ [extracellular space] ⇌ L-Aspartate [cytosol] + H+ [cytosol] | several | - | OLA41352.1 | -
Gly-Cys ABC transporters | Gly-Cys [extracellular space] + H2O [cytosol] + ATP [cytosol] → ADP [cytosol] + Phosphate [cytosol] + H+ [cytosol] + Gly-Cys [cytosol] | several | 3.A.1.5.- | OLA41666.1 or OLA41767.1 | -
putrescine transport via ABC system | Putrescine [extracellular space] + H2O [cytosol] + ATP [cytosol] → Putrescine [cytosol] + ADP [cytosol] + Phosphate [cytosol] + H+ [cytosol] | several | 3.6.3.31 | OLA41150.1 or OLA41029.1 or OLA42422.1 or OLA41149.1 or OLA41028.1 | -
Xanthine ion-coupled transport | XAN [extracellular space] + H+ [extracellular space] ⇌ H+ [cytosol] + XAN [cytosol] | several | 2.A.40.-.- | OLA40664.1 | -
oligopeptide-transporting ATPase | Gly-Gln [extracellular space] + H2O [cytosol] + ATP [cytosol] → ADP [cytosol] + Phosphate [cytosol] + H+ [cytosol] + Gly-Gln [cytosol] | several | 3.6.3.23, 3.A.1.5.- | OLA41767.1 | -
riboflavin transport in via proton symport | Riboflavin [extracellular space] + H+ [extracellular space] ⇌ H+ [cytosol] + Riboflavin [cytosol] | several | - | OLA41112.1 | -
iron (II) transport via diffusion (extracellular to periplasm) | Fe2+ [cytosol] ⇌ Fe2+ [extracellular space] | several | - | OLA40631.1 | -
Isethionate transport via ABC system | Isethionate [extracellular space] + H2O [cytosol] + ATP [cytosol] → Isethionate [cytosol] + ADP [cytosol] + Phosphate [cytosol] + H+ [cytosol] | several | - | OLA41627.1 | -
butanesulfonate transport via ABC system | butanesulfonate [extracellular space] + H2O [cytosol] + ATP [cytosol] → butanesulfonate [cytosol] + ADP [cytosol] + Phosphate [cytosol] + H+ [cytosol] | several | - | OLA41627.1 | -
Gly-Try ABC transporters | Gly-Tyr [extracellular space] + H2O [cytosol] + ATP [cytosol] → ADP [cytosol] + Phosphate [cytosol] + H+ [cytosol] + Gly-Tyr [cytosol] | several | 3.A.1.5.- | OLA41767.1 | -
Proton sodium antiport | H+ [cytosol] + Na+ [extracellular space] ⇌ H+ [extracellular space] + Na+ [cytosol] | several | - | OLA40928.1 or OLA40215.1 or OLA40215.1 | -
phosphonate-transporting ATPase | Phosphonate [extracellular space] + H2O [cytosol] + ATP [cytosol] → Phosphonate [cytosol] + ADP [cytosol] + Phosphate [cytosol] + H+ [cytosol] | several | 3.6.3.28, 7.3.2.2 | OLA42655.1 | -
Nitrate reductase (Ubiquinol-8) (periplasm) | Nitrate [cytosol] + 2 H+ [cytosol] + Ubiquinol-8 [cytosol] → Nitrite [cytosol] + H2O [cytosol] + 2 H+ [extracellular space] + Ubiquinone-8 [cytosol] | several | 1.7.99.4 | OLA42651.1 or OLA42229.1 | -
Nitrate reductase cytochrome-c type (2 protons translocated) | Cytochrome-C-red [cytosol] + 3 H+ [extracellular space] + Nitrate [cytosol] ⇌ Cytochrome-C-ox [cytosol] + H2O [cytosol] + Nitrite [cytosol] | several | - | OLA42651.1 or OLA42229.1 | -
Mercury (Hg+2) ABC transporter (periplasm) | Hg2+ [cytosol] + H2O [cytosol] + ATP [cytosol] → Hg2+ [extracellular space] + ADP [cytosol] + Phosphate [cytosol] + H+ [cytosol] | several | - | OLA42091.1 or OLA40695.1 | -
oligopeptide-transporting ATPase | Ala-Leu [extracellular space] + H2O [cytosol] + ATP [cytosol] → ADP [cytosol] + Phosphate [cytosol] + H+ [cytosol] + Ala-Leu [cytosol] | several | 3.6.3.23, 3.A.1.5.- | OLA41767.1 | -
cysteate transport via ABC system | L-Cysteate [extracellular space] + H2O [cytosol] + ATP [cytosol] → L-Cysteate [cytosol] + ADP [cytosol] + Phosphate [cytosol] + H+ [cytosol] | several | - | OLA41627.1 | -
oligopeptide-transporting ATPase | gly-asp-L [extracellular space] + H2O [cytosol] + ATP [cytosol] → ADP [cytosol] + Phosphate [cytosol] + H+ [cytosol] + gly-asp-L [cytosol] | several | 3.6.3.23 | OLA41767.1 | -
phosphate transport in/out via three Na+ symporter | Phosphate [extracellular space] + 3 Na+ [extracellular space] ⇌ Phosphate [cytosol] + 3 Na+ [cytosol] | several | 2.A.58.-.- | OLA42533.1 | -
MOPS transport via ABC system | MOPS [extracellular space] + H2O [cytosol] + ATP [cytosol] → MOPS [cytosol] + ADP [cytosol] + Phosphate [cytosol] + H+ [cytosol] | several | - | OLA41627.1 | -
sulfoacetate transport via ABC system | Sulfoacetate [extracellular space] + H2O [cytosol] + ATP [cytosol] → Sulfoacetate [cytosol] + ADP [cytosol] + Phosphate [cytosol] + H+ [cytosol] | several | - | OLA41627.1 | -
Dipeptide transport via ABC system (gly-pro-L) | gly-pro-L [extracellular space] + H2O [cytosol] + ATP [cytosol] → ADP [cytosol] + Phosphate [cytosol] + H+ [cytosol] + gly-pro-L [cytosol] | several | 3.A.1.5.- | OLA41767.1 | -
Gly-Leu ABC transporters | Gly-Leu [extracellular space] + H2O [cytosol] + ATP [cytosol] → ADP [cytosol] + Phosphate [cytosol] + H+ [cytosol] + Gly-Leu [cytosol] | several | 3.A.1.5.- | OLA41767.1 | -
Biotin ABC transporter | BIOT [extracellular space] + H2O [cytosol] + ATP [cytosol] → ADP [cytosol] + Phosphate [cytosol] + H+ [cytosol] + BIOT [cytosol] | several | - | OLA41074.1 or OLA41688.1 | -
Dipeptide transport via ABC system (gly-glu) | gly-glu-L [extracellular space] + H2O [cytosol] + ATP [cytosol] → ADP [cytosol] + Phosphate [cytosol] + H+ [cytosol] + gly-glu-L [cytosol] | several | - | OLA41767.1 | -
methanesulfonate transport via ABC system | methanesulfonate [extracellular space] + H2O [cytosol] + ATP [cytosol] → methanesulfonate [cytosol] + ADP [cytosol] + Phosphate [cytosol] + H+ [cytosol] | several | - | OLA41627.1 | -
oligopeptide-transporting ATPase | Ala-Gln [extracellular space] + H2O [cytosol] + ATP [cytosol] → ADP [cytosol] + Phosphate [cytosol] + H+ [cytosol] + Ala-Gln [cytosol] | several | 3.6.3.23, 3.A.1.5.- | OLA41767.1 | -
Uracil permease | Uracil [extracellular space] + H+ [extracellular space] ⇌ H+ [cytosol] + Uracil [cytosol] | several | 2.A.40.-.- | OLA40194.1 | -
Dipeptide transport via ABC system (met-ala) | met-L-ala-L [extracellular space] + H2O [cytosol] + ATP [cytosol] → ADP [cytosol] + Phosphate [cytosol] + H+ [cytosol] + met-L-ala-L [cytosol] | several | 3.A.1.5.- | OLA41767.1 | -
Dipeptide transport via ABC system (gly-asn) | gly-asn-L [extracellular space] + H2O [cytosol] + ATP [cytosol] → gly-asn-L [cytosol] + ADP [cytosol] + Phosphate [cytosol] + H+ [cytosol] | several | 3.A.1.5.- | OLA41767.1 | -
oligopeptide-transporting ATPase | Ala-His [extracellular space] + H2O [cytosol] + ATP [cytosol] → ADP [cytosol] + Phosphate [cytosol] + H+ [cytosol] + Ala-His [cytosol] | several | 3.6.3.23, 3.A.1.5.- | OLA41767.1 | -
D-alanyl-D-alanine (DalaDala) transport via ABC system (periplasm) | Ala-Ala [extracellular space] + H2O [cytosol] + ATP [cytosol] → ADP [cytosol] + Phosphate [cytosol] + H+ [cytosol] + Ala-Ala [cytosol] | several | 3.6.3.23 | OLA41662.1 or OLA41664.1 or OLA41663.1 | -
H2Ot5 | H2O [cytosol] → H2O [extracellular space] | several | - | - | -
Mg2+-importing ATPase | Mg [extracellular space] + H2O [cytosol] + ATP [cytosol] → Mg [cytosol] + ADP [cytosol] + Phosphate [cytosol] + H+ [cytosol] | several | 3.6.3.2, 7.2.2.m | - | -
ATP phosphohydrolase (ferric-ion-transporting) | fe3 [extracellular space] + H2O [cytosol] + ATP [cytosol] → fe3 [cytosol] + ADP [cytosol] + Phosphate [cytosol] + H+ [cytosol] | several | 3.6.3.30, 7.2.2.e | - | -
CO2 transporter via diffusion | CO2 [extracellular space] ⇌ CO2 [cytosol] | several | - | - | -
ADNt2r | H+ [extracellular space] + Adenosine [extracellular space] → H+ [cytosol] + Adenosine [cytosol] | several | - | - | -
4-Hydroxybenzoate transport via proton symport | H+ [extracellular space] + 4-Hydroxybenzoate [extracellular space] → 4-Hydroxybenzoate [cytosol] + H+ [cytosol] | several | - | - | -
AMP transport in/out via proton symport | AMP [extracellular space] + H+ [extracellular space] → AMP [cytosol] + H+ [cytosol] | several | - | - | -
CoA transporter | CoA [extracellular space] → CoA [cytosol] | several | - | - | -
calcium transport in/out via proton antiporter | Ca2+ [extracellular space] + H+ [cytosol] → Ca2+ [cytosol] + H+ [extracellular space] | several | 2.A.19.-.- | - | -
GTP transport via diffusion (extracellular to periplasm) | GTP [extracellular space] → GTP [cytosol] | several | - | - | -
Transport of 7,8-diaminononanoate, extracellular | 7-8-Diaminononanoate [cytosol] + H+ [cytosol] → H+ [extracellular space] + 7-8-Diaminononanoate [extracellular space] | several | - | - | -
S-adenosylmethionine permease SAM3 | S-Adenosyl-L-methionine [extracellular space] + H+ [extracellular space] → S-Adenosyl-L-methionine [cytosol] + H+ [cytosol] | several | - | - | -
Transport of deoxyadenosine, extracellular | H+ [extracellular space] + Deoxyadenosine [extracellular space] → H+ [cytosol] + Deoxyadenosine [cytosol] | several | - | - | -
Dinucleoside transport (dGTP) | dGTP [extracellular space] → dGTP [cytosol] | several | - | - | -
Transport of deoxycytidine, extracellular | H+ [extracellular space] + Deoxycytidine [extracellular space] → H+ [cytosol] + Deoxycytidine [cytosol] | several | - | - | -
Branched chain amino acid:H+ symporter (Isoleucine) | H+ [extracellular space] + L-Isoleucine [extracellular space] → H+ [cytosol] + L-Isoleucine [cytosol] | several | - | - | -
NADH dehydrogenase (demethylmenaquinone-8 & 2.8 protons) | NAD [cytosol] + 2.8 H+ [extracellular space] + 2-Demethylmenaquinol 8 [cytosol] → NADH [cytosol] + 3.8 H+ [cytosol] + 2-Demethylmenaquinone 8 [cytosol] | several | 1.6.5.3 | - | -
Heme transport via ABC system | H2O [cytosol] + ATP [cytosol] + Heme [extracellular space] → ADP [cytosol] + Phosphate [cytosol] + Heme [cytosol] + H+ [cytosol] | several | - | - | -
Thiamine transporter | H+ [extracellular space] + Thiamin [extracellular space] → H+ [cytosol] + Thiamin [cytosol] | several | - | - | -
L-lysine transport in via proton symport (periplasm) | L-Lysine [extracellular space] + H+ [extracellular space] → L-Lysine [cytosol] + H+ [cytosol] | several | - | - | -
L-tryptophan transport in via proton symport | L-Tryptophan [extracellular space] + H+ [extracellular space] → L-Tryptophan [cytosol] + H+ [cytosol] | several | 2.A.3.1.- | - | -
NADP transporter | NADP [extracellular space] → NADP [cytosol] | several | - | - | -
manganese transport in via proton symport | Mn2+ [extracellular space] + H+ [extracellular space] → Mn2+ [cytosol] + H+ [cytosol] | several | 2.A.55.-.- | - | -
cobalt (Co+2) transport via diffusion (extracellular to periplasm) | Co2+ [extracellular space] → Co2+ [cytosol] | several | - | - | -
Transport of 8-amino-7-oxononanoate, extracellular | H+ [extracellular space] + 8-Amino-7-oxononanoate [extracellular space] → H+ [cytosol] + 8-Amino-7-oxononanoate [cytosol] | several | - | - | -
Dinucleoside transport (dATP) | dATP [extracellular space] → dATP [cytosol] | several | - | - | -
M-diaminopimelic acid ABC transport (periplasm) | H2O [cytosol] + ATP [cytosol] + meso-2,6-Diaminopimelate [extracellular space] → ADP [cytosol] + Phosphate [cytosol] + H+ [cytosol] + meso-2,6-Diaminopimelate [cytosol] | several | 7.4.2.- | - | -
L-valine transport in via proton symport | H+ [extracellular space] + L-Valine [extracellular space] → H+ [cytosol] + L-Valine [cytosol] | several | - | - | -
folate transport via proton simport | H+ [extracellular space] + Folate [extracellular space] → H+ [cytosol] + Folate [cytosol] | several | - | - | -
2obut transporter (mitochondrial) | 2-Oxobutyrate [cytosol] → 2-Oxobutyrate [extracellular space] | several | - | - | -
1,2 diacylglycerol transport via flipping (periplasm to cytoplasm, n-C18:0) | 1,2-Diacyl-sn-glycerol dioctadecanoyl [extracellular space] → 1,2-Diacyl-sn-glycerol dioctadecanoyl [cytosol] | several | - | - | -
ATP phosphohydrolase (disaccharide-importing) | H2O [cytosol] + ATP [cytosol] + Sucrose [extracellular space] → ADP [cytosol] + Phosphate [cytosol] + H+ [cytosol] + Sucrose [cytosol] | several | 3.6.3.18 | - | -
Reduced glutathione via ABC system (periplasm) | H2O [cytosol] + ATP [cytosol] + GSH [extracellular space] → ADP [cytosol] + Phosphate [cytosol] + GSH [cytosol] + H+ [cytosol] | several | 7.4.2.i | - | -
2-Aminoethylphosphonate transport via ABC system | H2O [cytosol] + ATP [cytosol] + Ciliatine [extracellular space] → Ciliatine [cytosol] + ADP [cytosol] + Phosphate [cytosol] + H+ [cytosol] | several | - | - | -
Chloride/proton antiport | H+ [cytosol] + 2 Cl- [extracellular space] → H+ [extracellular space] + 2 Cl- [cytosol] | several | - | - | -
magnesium (Mg+2) transport in/out via proton antiport (periplasm) | 2 H+ [cytosol] + Mg [extracellular space] → 2 H+ [extracellular space] + Mg [cytosol] | several | - | - | -
TRANS-RXNBWI-115525 | H+ [cytosol] + fe3 [extracellular space] → H+ [extracellular space] + fe3 [cytosol] | several | - | - | -
Copper transport via ABC system | Cu2+ [extracellular space] + H2O [cytosol] + ATP [cytosol] → Cu2+ [cytosol] + ADP [cytosol] + Phosphate [cytosol] + H+ [cytosol] | several | - | OLA42091.1 or OLA40695.1 | -
Copper-transporting ATPase | H2O [cytosol] + ATP [cytosol] + Cu2+ [cytosol] → ADP [cytosol] + Phosphate [cytosol] + Cu2+ [extracellular space] + H+ [cytosol] | several | 3.6.3.-, 3.6.3.4, 3.A.3.-.- | OLA42091.1 or OLA40695.1 | -
arginine/ornithine antiporter (periplasm) | L-Arginine [extracellular space] + Ornithine [cytosol] ⇌ Ornithine [extracellular space] + L-Arginine [cytosol] | several | - | OLA42100.1 | -
ornithine transport via diffusion (extracellular to periplasm) | Ornithine [extracellular space] → Ornithine [cytosol] | several | - | - | -
cytochrome-aa oxidase (2 protons translocated) | cytochrome-aa-red [cytosol] + 0.5 O2 [cytosol] + 4 H+ [cytosol] → cytochrome-aa-ox [cytosol] + H2O [cytosol] + 2 H+ [extracellular space] | several | - | - | -
cytochrome-aa reductase (menaquinol: 2 protons) | Menaquinol 8 [cytosol] + cytochrome-aa-ox [cytosol] → 2 H+ [extracellular space] + Menaquinone 8 [cytosol] + cytochrome-aa-red [cytosol] | several | - | - | -

Genes: OLA42091.1, OLA40695.1, OLA41767.1, OLA40515.1, OLA39990.1, OLA41352.1, OLA41662.1, OLA41664.1, OLA41663.1, OLA40324.1, OLA42100.1, OLA41665.1, OLA41627.1, OLA40505.1, OLA40504.1, OLA41427.1, OLA41444.1, OLA41426.1, OLA41428.1, OLA40327.1, OLA42106.1, OLA41708.1, OLA41709.1, OLA41150.1, OLA41029.1, OLA42422.1, OLA41149.1, OLA41028.1, OLA41666.1, OLA40664.1, OLA41112.1, OLA40631.1, OLA40928.1, OLA40215.1, OLA42655.1, OLA42651.1, OLA42229.1, OLA42533.1, OLA41074.1, OLA41688.1, OLA40194.1